Methionine and cysteine metabolism in Enterococcus faecium 2006 70 121
Subsystem of AGORA2 Enterococcus faecium 2006 70 121, a genome-scale metabolic model of Enterococcus faecium 2006 70 121, version 2.01. It holds 12 reactions and 16 genes.

1. S-adenosylhomocysteine nucleosidase reversible (AHCYSNS_r), EC 3.2.2.9
   S-Adenosyl-L-homocysteine + Water ⇌ Adenine + S-Ribosyl-L-homocysteine  (cytosol)
   Genes: SE1_RS16745 and SE1_RS16745

2. S-ribosylhomocysteine cleavage enzyme (RHCCE), EC 4.4.1.21
   S-Ribosyl-L-homocysteine → 4,5-dihydroxy-2,3-pentanedione + L-homocysteine  (cytosol)
   Genes: SE1_RS12810

3. Cystathionine Beta-Synthase (CYSTS), EC 4.2.1.22
   L-homocysteine + L-serine → L-cystathionine + Water  (cytosol)
   Genes: 1157417.3.1877_8.peg or 1157417.3.892_5.peg

4. Cystathionine G-Lyase (CYSTGL), EC 4.4.1.1
   L-cystathionine + Water → 2-Oxobutanoate + L-cysteine + Ammonium  (cytosol)
   Genes: SE1_RS12805

5. Cysteine Desulfhydrase (CYSDS), EC 4.4.1.1
   L-cysteine + Water → Hydrogen sulfide + Ammonium + Pyruvate  (cytosol)
   Genes: SE1_RS12805 or (SE1_RS16240 or SE1_RS04100)

6. cysteine synthase (CYSS), EC 2.5.1.47
   O-Acetyl-L-serine + Hydrogen sulfide → Acetate + L-cysteine + proton  (cytosol)
   Genes: 1157417.3.1877_8.peg or 1157417.3.892_5.peg

7. cysteine synthase (Thiosulfate) (CYSS3r), EC 2.5.1.47
   O-Acetyl-L-serine + Reduced thioredoxin + thiosulfate(2-) ⇌ Acetate + L-cysteine + proton + Sulfite + Oxidized thioredoxin  (cytosol)
   Genes: SE1_RS08080

8. L-methionine-S-oxide reductase, reversible (METSOXR1r), EC 1.8.4.13, 1.8.4.14
   L-Methionine Sulfoxide + Reduced thioredoxin ⇌ Water + L-methionine + Oxidized thioredoxin  (cytosol)
   Genes: SE1_RS15685 or SE1_RS14975

9. Methionine Adenosyltransferase (METAT), EC 2.5.1.6
   ATP + Water + L-methionine → S-Adenosyl-L-methionine + hydrogenphosphate + Diphosphate  (cytosol)
   Genes: SE1_RS15855

10. cystathionine b-lyase (CYSTL), EC 4.4.1.8
   L-cystathionine + Water → L-homocysteine + Ammonium + Pyruvate  (cytosol)
   Genes: 1157417.3.51_18.peg

11. Serine acetyltransferase (EC 2.3.1.30) (SERATi)
   Acetyl-CoA + L-serine → O-Acetyl-L-serine + Coenzyme A  (cytosol)
   Genes: 1157417.3.1865_3.peg or 1157417.3.2332_1.peg

12. L-Serine Ammonia-Lyase Ec:4.3.1.17 (r0060)
   L-serine → Ammonium + Pyruvate  (cytosol)
   Genes: SE1_RS12510 and SE1_RS12515

Genes: SE1_RS16745, SE1_RS12805, SE1_RS16240, SE1_RS04100, 1157417.3.1877_8.peg, 1157417.3.892_5.peg, SE1_RS08080, 1157417.3.51_18.peg, SE1_RS15855, SE1_RS15685, SE1_RS14975, SE1_RS12810, 1157417.3.1865_3.peg, 1157417.3.2332_1.peg, SE1_RS12510, SE1_RS12515